MAG9 (Sahak212/metabolic_models): CDP-6-deoxy-D-gulose biosynthesis
Organism: an organism or community that the file does not name
5 reactions and 2 genes.

- Glucose-1-phosphate <-> D-glucose-6-phosphate in the cytosol. alpha-D-Glucose 1-phosphate 1,6-phosphomutase (EC 5.4.2.2, 2.7.5.1), encoded by contig_64_pilon_pilon_408192_409526.
- Ribose 1-phosphate <-> ribose-5-phosphate in the cytosol. D-Ribose 1,5-phosphomutase (EC 5.4.2.7, 2.7.5.6), encoded by contig_201_pilon_pilon_936444_935341 or contig_64_pilon_pilon_408192_409526.
- alpha-D-Hexose 1-phosphate <-> alpha-D-Hexose 6-phosphate in the cytosol. alpha-D-Hexose 1-phosphate 1,6-phosphomutase (EC 5.4.2.2, 2.7.5.1), encoded by contig_64_pilon_pilon_408192_409526.
- Glucose-1-phosphate <-> beta-D-Glucose 6-phosphate in the cytosol. alpha-D-glucose 1,6-phosphomutase (EC 5.4.2.2, 2.7.5.1), encoded by contig_64_pilon_pilon_408192_409526.
- Ribose 1-phosphate <-> alpha-D-Ribose 5-phosphate in the cytosol. D-Ribose 1,5-phosphomutase (EC 5.4.2.7, 2.7.5.6), encoded by contig_201_pilon_pilon_936444_935341 or contig_64_pilon_pilon_408192_409526.